Peptide metabolism in Staphylococcus aureus subsp aureus CIGC341D
Subsystem of AGORA2 Staphylococcus aureus subsp aureus CIGC341D, a genome-scale metabolic model of Staphylococcus aureus subsp aureus CIGC341D, version 2.01. It holds 18 reactions and 3 genes.

1. Hydrolysis of L-alanyl-L-aspartate, EC 3.4.11.23
   L-alanyl-L-aspartate + H2O <=> L-alanine + L-aspartate  (cytosol)
   Genes: DH45_RS18230 or DH45_RS11690 or DH45_RS16205

2. Hydrolysis of L-alanyl-L-glutamine, EC 3.4.11.23
   L-alanyl-L-glutamine + H2O <=> L-alanine + L-glutamine  (cytosol)
   Genes: DH45_RS18230 or DH45_RS11690 or DH45_RS16205

3. Hydrolysis of L-alanyl-L-glutamate, EC 3.4.11.23
   L-alanyl-L-glutamate + H2O <=> L-alanine + L-glutamate  (cytosol)
   Genes: DH45_RS18230 or DH45_RS11690 or DH45_RS16205

4. Hydrolysis of L-alanylglycine, EC 3.4.11.23
   L-alanylglycine + H2O <=> L-alanine + Glycine  (cytosol)
   Genes: DH45_RS18230 or DH45_RS11690 or DH45_RS16205

5. Hydrolysis of L-alanyl-L-histidine, EC 3.4.11.23
   L-alanyl-L-histidine + H2O <=> L-alanine + L-histidine  (cytosol)
   Genes: DH45_RS18230 or DH45_RS11690 or DH45_RS16205

6. Hydrolysis of L-alanyl-L-leucine, EC 3.4.11.23
   L-alanyl-L-leucine + H2O <=> L-alanine + L-leucine  (cytosol)
   Genes: DH45_RS18230 or DH45_RS11690 or DH45_RS16205

7. Hydrolysis of L-alanyl-L-threonine, EC 3.4.11.23
   L-alanyl-L-threonine + H2O <=> L-alanine + L-threonine  (cytosol)
   Genes: DH45_RS18230 or DH45_RS11690 or DH45_RS16205

8. Hydrolysis of L-methionyl-L-alanine, EC 3.4.11.23
   H2O + L-methionyl-L-alanine <=> L-alanine + L-methionine  (cytosol)
   Genes: DH45_RS18230 or DH45_RS11690 or DH45_RS16205

9. Hydrolysis of Glycyl-L-methionine, EC 3.4.11.23
   Glycyl-L-methionine + H2O <=> Glycine + L-methionine  (cytosol)
   Genes: DH45_RS18230 or DH45_RS11690 or DH45_RS16205

10. Hydrolysis of Glycyl-L-asparagine, EC 3.4.11.23
   Glycyl-L-asparagine + H2O <=> L-asparagine + Glycine  (cytosol)
   Genes: DH45_RS18230 or DH45_RS11690 or DH45_RS16205

11. Hydrolysis of Glycyl-L-aspartate, EC 3.4.11.23
   Glycyl-L-aspartate + H2O <=> L-aspartate + Glycine  (cytosol)
   Genes: DH45_RS18230 or DH45_RS11690 or DH45_RS16205

12. Hydrolysis of Glycyl-L-glutamine, EC 3.4.11.23
   Glycyl-L-glutamine + H2O <=> L-glutamine + Glycine  (cytosol)
   Genes: DH45_RS18230 or DH45_RS11690 or DH45_RS16205

13. Hydrolysis of Glycyl-L-glutamate, EC 3.4.11.23
   Glycyl-L-glutamate + H2O <=> L-glutamate + Glycine  (cytosol)
   Genes: DH45_RS18230 or DH45_RS11690 or DH45_RS16205

14. Hydrolysis of Glycylleucine, EC 3.4.11.2
   Glycylleucine + H2O <=> Glycine + L-leucine  (cytosol)
   Genes: DH45_RS18230 or DH45_RS11690 or DH45_RS16205

15. Hydrolysis of Glycylphenylalanine, EC 3.4.11.2
   Glycylphenylalanine + H2O <=> Glycine + L-phenylalanine  (cytosol)
   Genes: DH45_RS18230 or DH45_RS11690 or DH45_RS16205

16. Hydrolysis of Prolylglycine, EC 3.4.13.18
   Glycylproline + H2O <=> Glycine + L-proline  (cytosol)
   Genes: DH45_RS18230 or DH45_RS11690 or DH45_RS16205

17. Hydrolysis of Glycyl-L-tyrosine, EC 3.4.11.23
   Glycyl-L-tyrosine + H2O <=> Glycine + L-tyrosine  (cytosol)
   Genes: DH45_RS18230 or DH45_RS11690 or DH45_RS16205

18. Gly-Cys aminopeptidase
   Gly-Cys + H2O => L-cysteine + Glycine  (cytosol)
   Genes: DH45_RS18230 or DH45_RS11690 or DH45_RS16205